Pathway: Metabolic pathways - Gasterosteus aculeatus (three-spined stickleback) (part 14 of 14)
KEGG pathway gat01100
Organism: Gasterosteus aculeatus (three-spined stickleback) (Eukaryotes > Animals > Fishes > other Teleostei)
Projected from a reference pathway through KEGG orthologs, so not all of it need apply to this organism.

## Further reactions
15(S)-HPETE <=> Arachidonate. Arachidonate + Oxygen <=> 15(S)-HPETE (R01593, EC 1.13.11.33). Catalysed by arachidonate 15-lipoxygenase (second type) / 8-lipoxygenase (S-type): 120808152, 120809937.
15(S)-HPETE <=> (15S)-15-Hydroxy-5,8,11-cis-13-trans-eicosatetraenoate. 2 Glutathione + 15(S)-HPETE <=> Glutathione disulfide + (15S)-15-Hydroxy-5,8,11-cis-13-trans-eicosatetraenoate + H2O (R07035, EC 1.11.1.12). Catalysed by phospholipid-hydroperoxide glutathione peroxidase: 120815942.
19(S)-HETE <=> Arachidonate. Arachidonate + [Reduced NADPH---hemoprotein reductase] + Oxygen <=> 19(S)-HETE + [Oxidized NADPH---hemoprotein reductase] + H2O (R07046, EC 1.14.14.80). Catalysed by long-chain fatty acid omega-monooxygenase: 120825742.
9(10)-EpOME <=> Linoleate. Linoleate + Oxygen + NADPH + H+ <=> 9(10)-EpOME + NADP+ + H2O (R07055, EC 1.14.14.1). Catalysed by cytochrome P450 family 3 subfamily A: 120820327, 120825021, 120825023, 120825839, 120828825.
12(13)-EpOME <=> Linoleate. Linoleate + Oxygen + NADPH + H+ <=> 12(13)-EpOME + NADP+ + H2O (R07056, EC 1.14.14.1). Catalysed by cytochrome P450 family 3 subfamily A: 120820327, 120825021, 120825023, 120825839, 120828825.
1-(1-Alkenyl)-sn-glycero-3-phosphoethanolamine <=> O-1-Alk-1-enyl-2-acyl-sn-glycero-3-phosphoethanolamine. O-1-Alk-1-enyl-2-acyl-sn-glycero-3-phosphoethanolamine + H2O <=> 1-(1-Alkenyl)-sn-glycero-3-phosphoethanolamine + Carboxylate (R07379, EC 3.1.1.4). Catalysed by secretory phospholipase A2: 120821017, 120821050, pla2g12a, 120825705, proca1, pla2g10, 120830332, pla2g1b, pla2g3, 120831982; phospholipase B1, membrane-associated: 120807779, plb1; cytosolic phospholipase A2: pla2g4ab, 120828307; calcium-independent phospholipase A2: pla2g6; HRAS-like suppressor 3: 120814521, rarres3l, 120818247, 120818248, plaat1l, 120833445.
1-(1-Alkenyl)-sn-glycero-3-phosphoethanolamine <=> 1-(1-Alkenyl)-sn-glycerol. 1-(1-Alkenyl)-sn-glycero-3-phosphoethanolamine + H2O <=> 1-(1-Alkenyl)-sn-glycerol + Ethanolamine phosphate (R07380, EC 3.1.4.-). Catalysed by ectonucleotide pyrophosphatase/phosphodiesterase family member 6: enpp6 (120818042).
1-(1-Alkenyl)-sn-glycero-3-phosphoethanolamine <=> 1-(1-Alkenyl)-sn-glycero-3-phosphate. 1-(1-Alkenyl)-sn-glycero-3-phosphoethanolamine + H2O <=> 1-(1-Alkenyl)-sn-glycero-3-phosphate + Ethanolamine (R07388, EC 3.1.4.39). Catalysed by ectonucleotide pyrophosphatase/phosphodiesterase family member 2: enpp2 (120809943), 120826442; lysophospholipase D: gdpd1 (120825932), gdpd3a (120827202).
4-Fluoromuconolactone <=> 2-Maleylacetate. 4-Fluoromuconolactone + H2O <=> 2-Maleylacetate + Hydrofluoric acid (R08121, EC 3.1.1.45). Catalysed by carboxymethylenebutenolidase: cmbl.
9-cis-Retinol <=> 9-cis-Retinal. 9-cis-Retinol + NAD+ <=> 9-cis-Retinal + NADH + H+ (R08382, EC 1.1.1.315). Catalysed by 11-cis-retinol dehydrogenase / 3alpha-hydroxysteroid dehydrogenase: rdh5.
9-cis-Retinal <=> 9-cis-Retinoic acid. 9-cis-Retinal + Oxygen + H2O <=> 9-cis-Retinoic acid + Hydrogen peroxide (R08384, EC 1.2.3.1). Catalysed by aldehyde oxidase: aox6.
9-cis-Retinal <=> 9-cis-Retinoic acid. 9-cis-Retinal + NAD+ + H2O <=> 9-cis-Retinoic acid + NADH + H+ (R08385, EC 1.2.1.36). Catalysed by retinal dehydrogenase: aldh1a2, aldh1a3.
9-cis-Retinol <=> 9-cis-Retinal. 9-cis-Retinol + NADP+ <=> 9-cis-Retinal + NADPH + H+ (R08383, EC 1.1.1.-). Catalysed by dehydrogenase/reductase SDR family member 4: dhrs4; retinol dehydrogenase 12: 120810131, si:ch211-107o10.3, 120811541, 120811542, rdh12l, rdh12.
Allopregnanolone <=> 5alpha-Pregnane-3alpha,17alpha-diol-20-one. Allopregnanolone + [Reduced NADPH---hemoprotein reductase] + Oxygen <=> 5alpha-Pregnane-3alpha,17alpha-diol-20-one + [Oxidized NADPH---hemoprotein reductase] + H2O (R13213, EC 1.14.14.19). Catalysed by steroid 17alpha-monooxygenase / 17alpha-hydroxyprogesterone deacetylase: cyp17a2, cyp17a1.
N-Acetyl-D-galactosamine <=> N-Acetyl-alpha-D-galactosamine 1-phosphate. N-Acetyl-D-galactosamine + ATP <=> N-Acetyl-alpha-D-galactosamine 1-phosphate + ADP (R08967, EC 2.7.1.157). Catalysed by N-acetylgalactosamine kinase: galk2 (120808893).
Links Long-chain acyl-CoA and CoA. Long-chain acyl-CoA + H2O <=> Long-chain fatty acid + CoA (R09450, EC 3.1.2.2). Catalysed by acyl-coenzyme A thioesterase 1/2/4: acot20, 120809805, 120814427, 120815719, 120815720, 120815721, 120815722, 120815723, 120815724, 120815726, 120815727, 120816355, 120816632, 120816633, 120818895; acyl-coenzyme A thioesterase THEM4: them4 (120810648); acyl-coenzyme A thioesterase 7: acot7; acyl-coenzyme A thioesterase MBLAC2: mblac2 (120830563).
Prostaglandin F2alpha <=> Prostaglandin H2. Thioredoxin + Prostaglandin H2 <=> Thioredoxin disulfide + Prostaglandin F2alpha (R09506, EC 1.11.1.20). Catalysed by prostamide/prostaglandin F2alpha synthase: prxl2b (120835746).
FADH2 <=> FAD. FAD + NADPH + H+ <=> FADH2 + NADP+ (R09520, EC 1.5.1.30). Catalysed by biliverdin reductase / flavin reductase: blvrb.
Phosphatidylinositol-3,4,5-trisphosphate <=> 1-Phosphatidyl-1D-myo-inositol 3,4-bisphosphate. Phosphatidylinositol-3,4,5-trisphosphate + H2O <=> 1-Phosphatidyl-1D-myo-inositol 3,4-bisphosphate + Orthophosphate (R09827, EC 3.1.3.36, 3.1.3.86). Catalysed by inositol polyphosphate 5-phosphatase INPP5B/F: inpp5b, ocrl; phosphatidylinositol-3,4,5-trisphosphate 5-phosphatase 1: inpp5d (120823551); phosphatidylinositol-3,4,5-trisphosphate 5-phosphatase 2: inppl1b (120817861), inppl1a (120818195); inositol polyphosphate 5-phosphatase INPP5E: inpp5e; synaptojanin: synj1.
Leukotriene C4 <=> Leukotriene D4. Leukotriene C4 + H2O <=> Leukotriene D4 + L-Glutamate (R09875, EC 3.4.19.14). Catalysed by gamma-glutamyltranspeptidase / glutathione hydrolase / leukotriene-C4 hydrolase: ggt1a, ggt5a, ggt1b, ggt5b.
2,3-Epoxymenaquinone <=> Menaquinol. 2,3-Epoxymenaquinone + Gla protein + H2O <=> Menaquinol + Gla protein precursor + CO2 + Oxygen (R09991, EC 4.1.1.90). Catalysed by vitamin K-dependent gamma-carboxylase: ggcx.
2,3-Epoxymenaquinone <=> Menaquinone. 2,3-Epoxymenaquinone + Dithiothreitol <=> Menaquinone + Oxidized dithiothreitol + H2O (R09992, EC 1.17.4.4). Catalysed by vitamin-K-epoxide reductase (warfarin-sensitive): vkorc1, vkorc1l1.
Linamarin <=> Acetone cyanohydrin. Linamarin + H2O <=> Acetone cyanohydrin + beta-D-Glucose (R10040, EC 3.2.1.21). Catalysed by beta-glucosidase: gba3.
N-Acetylaspartylglutamate <=> N-Acetyl-L-aspartate. ATP + N-Acetyl-L-aspartate + L-Glutamate <=> ADP + Orthophosphate + N-Acetylaspartylglutamate (R10678, EC 6.3.2.41). Catalysed by beta-citrylglutamate/N-acetylaspartylglutamate synthase: rimkla.
Very-long-chain (3R)-3-hydroxyacyl-CoA <=> Very-long-chain 3-oxoacyl-CoA. Very-long-chain (3R)-3-hydroxyacyl-CoA + NADP+ <=> Very-long-chain 3-oxoacyl-CoA + NADPH + H+ (R10826, EC 1.1.1.330). Catalysed by 17beta-estradiol 17-dehydrogenase / very-long-chain 3-oxoacyl-CoA reductase: hsd17b12a, hsd17b12b, 120812780, hsd20b2.
Very-long-chain (3R)-3-hydroxyacyl-CoA <=> Very-long-chain trans-2,3-dehydroacyl-CoA. Very-long-chain (3R)-3-hydroxyacyl-CoA <=> Very-long-chain trans-2,3-dehydroacyl-CoA + H2O (R10827, EC 4.2.1.134). Catalysed by very-long-chain (3R)-3-hydroxyacyl-CoA dehydratase: hacd3 (120809165), 120811006, hacd1 (120811603), hacd4 (120821491), hacd2 (120833975).
1-Phosphatidyl-1D-myo-inositol 3,5-bisphosphate <=> 1-Phosphatidyl-1D-myo-inositol 5-phosphate. 1-Phosphatidyl-1D-myo-inositol 3,5-bisphosphate + H2O <=> 1-Phosphatidyl-1D-myo-inositol 5-phosphate + Orthophosphate (R10928, EC 3.1.3.95). Catalysed by myotubularin: mtm1; myotubularin-related protein 1/2: mtmr2 (120822315), mtmr1a (120823030); myotubularin-related protein 3/4: mtmr4 (120821930), mtmr3 (120831371); myotubularin-related protein 6/7/8: mtmr6 (120811551), mtmr7a (120816916), 120824936; myotubularin-related protein 14: mtmr14 (120834922).
1-Phosphatidyl-1D-myo-inositol 5-phosphate <=> 1-Phosphatidyl-D-myo-inositol 4,5-bisphosphate. ATP + 1-Phosphatidyl-1D-myo-inositol 5-phosphate <=> ADP + 1-Phosphatidyl-D-myo-inositol 4,5-bisphosphate (R05803, EC 2.7.1.149). Catalysed by 1-phosphatidylinositol-5-phosphate 4-kinase: pip4k2aa (120811340), 120825694, pip4k2ca (120828756), 120835320.
(S)-2-Aminobutanoate <=> 2-Oxobutanoate. (S)-2-Aminobutanoate + 2-Oxoglutarate <=> 2-Oxobutanoate + L-Glutamate (R10991, EC 2.6.1.42). Catalysed by branched-chain amino acid aminotransferase: bcat1, bcat2.
(S)-2-Aminobutanoate <=> 2-Oxobutanoate. L-Alanine + 2-Oxobutanoate <=> Pyruvate + (S)-2-Aminobutanoate (R10992, EC 2.6.1.44). Catalysed by alanine-glyoxylate transaminase / (R)-3-amino-2-methylpropionate-pyruvate transaminase: 120831469, 120831470.
(S)-2-Aminobutanoate <=> gamma-L-Glutamyl-L-2-aminobutyrate. ATP + L-Glutamate + (S)-2-Aminobutanoate <=> ADP + Orthophosphate + gamma-L-Glutamyl-L-2-aminobutyrate (R10993, EC 6.3.2.2). Catalysed by glutamate---cysteine ligase catalytic subunit: gclc; glutamate---cysteine ligase regulatory subunit: gclm.
gamma-L-Glutamyl-L-2-aminobutyrate <=> Ophthalmate. ATP + gamma-L-Glutamyl-L-2-aminobutyrate + Glycine <=> ADP + Orthophosphate + Ophthalmate (R10994, EC 6.3.2.3). Catalysed by glutathione synthase: gss.
1-Phosphatidyl-1D-myo-inositol 3,5-bisphosphate <=> 1-Phosphatidyl-1D-myo-inositol 3-phosphate. 1-Phosphatidyl-1D-myo-inositol 3,5-bisphosphate + H2O <=> 1-Phosphatidyl-1D-myo-inositol 3-phosphate + Orthophosphate (R12124, EC 3.1.3.-). Catalysed by phosphatidylinositol 3,5-bisphosphate 5-phosphatase: fig4a (120807902).
Polyprenol <=> Dolichol. Dolichol + NADP+ <=> Polyprenol + NADPH + H+ (R12299, EC 1.3.1.94). Catalysed by 3-oxo-5-alpha-steroid 4-dehydrogenase 3 / polyprenol reductase: srd5a3.
Dolichol <=> Dolichyl phosphate. CTP + Dolichol <=> CDP + Dolichyl phosphate (R01018, EC 2.7.1.108). Catalysed by dolichol kinase: dolk (120832318).
Dolichol <=> Dolichal. Dolichol + NADP+ <=> Dolichal + NADPH + H+ (R13403, EC 1.1.1.441). Catalysed by polyprenol dehydrogenase [NAD(P)H]: 120833967.
Dolichal <=> ditrans,polycis-Polyprenal. Dolichal + NADP+ <=> ditrans,polycis-Polyprenal + NADPH + H+ (R13444, EC 1.3.1.94). Catalysed by 3-oxo-5-alpha-steroid 4-dehydrogenase 3 / polyprenol reductase: srd5a3.
C22972 <=> C22966 + Hexadecanoic acid. C22972 + H2O <=> C22966 + Hexadecanoic acid (R12687, EC 3.-.-.-). Catalysed by GPI inositol-deacylase: pgap1.
C22966 <=> C22967. C22966 + H2O <=> C22967 + Unsaturated fatty acid (R13395, EC 3.1.1.-). Catalysed by post-GPI attachment to proteins factor 3: pgap3.
Daidzin <=> Daidzein. Daidzin + H2O <=> Daidzein + beta-D-Glucose (R13051, EC 3.2.1.21). Catalysed by beta-glucosidase: gba3.
5alpha-Pregnane-3,20-dione <=> 5alpha-Pregnan-17alpha-ol-3,20-dione. 5alpha-Pregnane-3,20-dione + [Reduced NADPH---hemoprotein reductase] + Oxygen <=> 5alpha-Pregnan-17alpha-ol-3,20-dione + [Oxidized NADPH---hemoprotein reductase] + H2O (R13212, EC 1.14.14.19). Catalysed by steroid 17alpha-monooxygenase / 17alpha-hydroxyprogesterone deacetylase: cyp17a2, cyp17a1.
(GlcN)1 (Man)3 (EtN)2 (P)2 (protein)1 (Ino-P)1 <=> (GalNAc)1 (GlcN)1 (Man)3 (EtN)2 (P)2 (protein)1 (Ino-P)1. UDP-N-acetyl-D-galactosamine + G13046 <=> UDP + G13350 (R13390). Catalysed by post-GPI attachment to proteins factor 4: pgap4 (120825333).
(GalNAc)1 (GlcN)1 (Man)3 (EtN)2 (P)2 (protein)1 (Ino-P)1 <=> (Gal)1 (GalNAc)1 (GlcN)1 (Man)3 (EtN)2 (P)2 (protein)1 (Ino-P)1. UDP-D-galactose + G13350 <=> UDP + G13351 (R13391, EC 2.4.1.62). Catalysed by ganglioside galactosyltransferase: b3galt4.
Polyprenol <=> ditrans,polycis-Polyprenal. Polyprenol + NAD+ <=> ditrans,polycis-Polyprenal + NADH + H+ (R13402, EC 1.1.1.441). Catalysed by polyprenol dehydrogenase [NAD(P)H]: 120833967.
21-Deoxycortisol <=> 11beta-Hydroxyandrost-4-ene-3,17-dione. 21-Deoxycortisol + [Reduced NADPH---hemoprotein reductase] + Oxygen <=> 11beta-Hydroxyandrost-4-ene-3,17-dione + Acetate + [Oxidized NADPH---hemoprotein reductase] + H2O (R13460, EC 1.14.14.32). Catalysed by steroid 17alpha-monooxygenase / 17alpha-hydroxyprogesterone deacetylase: cyp17a2, cyp17a1.
Acyl-[acyl-carrier protein] + Malonyl-[acyl-carrier protein] <=> 3-Oxoacyl-[acyl-carrier protein] + CO2 + Acyl-carrier protein (R02768, EC 2.3.1.179). Catalysed by 3-oxoacyl-[acyl-carrier-protein] synthase II: oxsm.

## Other genes on the map
120808736: cytochrome b-c1 complex subunit Rieske, mitochondrial-like [K00411; EC 7.1.1.8]
120810160: cytochrome b-c1 complex subunit Rieske, mitochondrial [K00411; EC 7.1.1.8]
120812875: LOW QUALITY PROTEIN: cytochrome b-c1 complex subunit Rieske, mitochondrial-like [K00411; EC 7.1.1.8]
120834664: ubiquinol-cytochrome c reductase cytochrome c1 subunit [K00413]
120835449: ubiquinol-cytochrome c reductase core subunit 1 [K00414]
120826255: ubiquinol-cytochrome c reductase subunit 7 [K00417]
120816999: ubiquinol-cytochrome c reductase subunit 8 [K00418]
120831665: ubiquinol-cytochrome c reductase subunit 9 [K00419]
scd (120819291): acyl-CoA desaturase [K00507; EC 1.14.19.1]
scdb (120820463): stearoyl-CoA desaturase b [K00507; EC 1.14.19.1]
b3gat1a (120815825): galactosylgalactosylxylosylprotein 3-beta-glucuronosyltransferase 1 isoform X1 [K00735; EC 2.4.1.135]
120822187: galactosylgalactosylxylosylprotein 3-beta-glucuronosyltransferase 1 [K00735; EC 2.4.1.135]
st6gal2 (100653424): beta-galactoside alpha-2,6-sialyltransferase 2 [K00779; EC 2.4.3.1]
120810035: potassium-transporting ATPase alpha chain 1 [K01542; EC 7.2.2.19]
120809652: potassium-transporting ATPase subunit beta-like [K01543; EC 7.2.2.19]
glceb (120812554): D-glucuronyl C5-epimerase B [K01793; EC 5.1.3.17]
atp5pb (120829360): F-type H+-transporting ATPase subunit b [K02127]
atp5mc1 (120828084): F-type H+-transporting ATPase subunit c [K02128]
atp5mc3a (120833902): F-type H+-transporting ATPase subunit c [K02128]
120835683: F-type H+-transporting ATPase subunit c [K02128]
atp5mea (120832306): F-type H+-transporting ATPase subunit e [K02129]
atp5mf (120828156): F-type H+-transporting ATPase subunit f [K02130]
atp5pf (120824707): F-type H+-transporting ATPase subunit 6 [K02131]
120830858: F-type H+-transporting ATPase subunit alpha [K02132]
atp5fa1 (120831839): F-type H+-transporting ATPase subunit alpha [K02132]
atp5f1b (120827074): ATP synthase subunit beta, mitochondrial [K02133; EC 7.1.2.2]
atp5f1d (120823821): F-type H+-transporting ATPase subunit delta [K02134]
atp5f1e (120829050): F-type H+-transporting ATPase subunit epsilon [K02135]
atp5f1c (120817376): F-type H+-transporting ATPase subunit gamma [K02136]
atp5po (120817776): F-type H+-transporting ATPase subunit O [K02137]
atp5pd (120825675): F-type H+-transporting ATPase subunit d [K02138]
atp5l (120822291): F-type H+-transporting ATPase subunit g [K02140]
atp6v1h (120816603): V-type H+-transporting ATPase subunit H [K02144]
atp6v1ab (120811495): V-type proton ATPase catalytic subunit A [K02145; EC 7.1.2.2]
120822162: V-type proton ATPase catalytic subunit A-like [K02145; EC 7.1.2.2]
atp6v1ba (120820490): V-type proton ATPase subunit B, kidney isoform [K02147]
120809953: V-type proton ATPase subunit C 1-A-like isoform X1 [K02148]
120809959: V-type proton ATPase subunit C 1-A-like [K02148]
atp6v1d (120807650): V-type H+-transporting ATPase subunit D [K02149]
atp6v1e1a (120808731): V-type H+-transporting ATPase subunit E [K02150]
atp6v1e1b (120817712): V-type H+-transporting ATPase subunit E [K02150]
atp6v1f (120817923): V-type H+-transporting ATPase subunit F [K02151]
atp6v1g1 (120831780): V-type H+-transporting ATPase subunit G [K02152]
atp6v0e1 (120817560): V-type H+-transporting ATPase subunit e [K02153]
atpv0e2 (120825512): V-type H+-transporting ATPase subunit e [K02153]
tcirg1b (120816859): T cell immune regulator 1, ATPase H+ transporting V0 subunit a3b [K02154]
atp6v0a1b (120819027): V-type proton ATPase 116 kDa subunit a isoform X1 [K02154]
atp6v0a1a (120828236): V-type proton ATPase 116 kDa subunit a isoform X1 [K02154]
atp6v0a2b (120830766): V-type proton ATPase 116 kDa subunit a [K02154]
atp6v0a2a (120832226): V-type proton ATPase 116 kDa subunit a2 [K02154]
atp6v0cb (120818967): V-type H+-transporting ATPase 16kDa proteolipid subunit [K02155]
atp6v0ca (120827203): V-type H+-transporting ATPase 16kDa proteolipid subunit [K02155]
120819615: cytochrome c oxidase assembly protein subunit 11 [K02258]
120833490: cytochrome c oxidase assembly protein subunit 17 [K02260]
120832109: cytochrome c oxidase subunit 5A, mitochondrial-like [K02264]
120820809: cytochrome c oxidase subunit 5B, mitochondrial-like [K02265]
120830661: cytochrome c oxidase subunit 6A, mitochondrial [K02266]
120810881: cytochrome c oxidase subunit 6B1 [K02267]
120835768: cytochrome c oxidase subunit 6c [K02268]
120823980: cytochrome c oxidase subunit 7A2, mitochondrial [K02270]
120821909: cytochrome c oxidase subunit 7b [K02271]
120831151: cytochrome c oxidase subunit 7c [K02272]
si:dkey-85n7.8 (120814267): cytochrome c oxidase subunit 8 [K02273]
120832870: cytochrome c oxidase subunit 8 [K02273]
fuom (120820268): fucose mutarotase [K02431; EC 5.1.3.29]
gnpda1 (120816996): glucosamine-6-phosphate isomerase 1 [K02564; EC 3.5.99.6]
120832869: glucosamine-6-phosphate isomerase 2 [K02564; EC 3.5.99.6]
ndst1a (120817359): bifunctional heparan sulfate N-deacetylase/N-sulfotransferase 1 [K02576; EC 3.5.1.-, 2.8.2.8]
ndst2a (120820664): bifunctional heparan sulfate N-deacetylase/N-sulfotransferase 2 [K02577; EC 3.5.1.-, 2.8.2.8]
ndst3 (120824894): bifunctional heparan sulfate N-deacetylase/N-sulfotransferase 4 isoform X1 [K02579; EC 3.5.1.-, 2.8.2.8]
slc33a1 (120828050): MFS transporter, PAT family, solute carrier family 33 (acetyl-CoA transportor), member 1 [K03372; EC 2.3.1.-]
atp6v0b (120816062): V-type H+-transporting ATPase 21kDa proteolipid subunit [K03661]
atp6ap1a (120829284): V-type H+-transporting ATPase S1 subunit [K03662]
atp6ap1b (120829712): V-type H+-transporting ATPase S1 subunit [K03662]
ndufs4 (120830897): NADH dehydrogenase (ubiquinone) Fe-S protein 4 [K03937]
ndufs5 (120826848): NADH dehydrogenase (ubiquinone) Fe-S protein 5 [K03938]
ndufs6 (120826808): NADH dehydrogenase (ubiquinone) Fe-S protein 6 [K03939]
ndufv3 (120834206): NADH dehydrogenase (ubiquinone) flavoprotein 3 [K03944]
ndufa1 (120817292): NADH dehydrogenase (ubiquinone) 1 alpha subcomplex subunit 1 [K03945]
ndufa2 (120821598): NADH dehydrogenase (ubiquinone) 1 alpha subcomplex subunit 2 [K03946]
ndufa3 (120811066): NADH dehydrogenase (ubiquinone) 1 alpha subcomplex subunit 3 [K03947]
ndufa4b (120819147): NADH dehydrogenase (ubiquinone) 1 alpha subcomplex subunit 4 [K03948]
ndufa4a (120827626): NADH dehydrogenase (ubiquinone) 1 alpha subcomplex subunit 4 [K03948]
ndufa4l2a (120829385): NADH dehydrogenase (ubiquinone) 1 alpha subcomplex subunit 4 [K03948]
120835786: NADH dehydrogenase (ubiquinone) 1 alpha subcomplex subunit 4 [K03948]
ndufa5 (120817263): NADH dehydrogenase (ubiquinone) 1 alpha subcomplex subunit 5 [K03949]
ndufa6 (120827406): NADH dehydrogenase (ubiquinone) 1 alpha subcomplex subunit 6 [K03950]
ndufa7 (120824336): NADH dehydrogenase (ubiquinone) 1 alpha subcomplex subunit 7 [K03951]
ndufa8 (120832294): NADH dehydrogenase (ubiquinone) 1 alpha subcomplex subunit 8 [K03952]
ndufa9a (120809585): NADH dehydrogenase (ubiquinone) 1 alpha subcomplex subunit 9 [K03953]
120812513: NADH dehydrogenase (ubiquinone) 1 alpha subcomplex subunit 9 [K03953]
ndufa10 (120833607): NADH dehydrogenase (ubiquinone) 1 alpha subcomplex subunit 10 [K03954]
ndufab1b (120827481): NADH dehydrogenase (ubiquinone) 1 alpha/beta subcomplex 1, acyl-carrier protein [K03955]
ndufa11 (120823439): NADH dehydrogenase (ubiquinone) 1 alpha subcomplex subunit 11 [K03956]
120807960: NADH dehydrogenase (ubiquinone) 1 beta subcomplex subunit 1 [K03957]
ndufb2 (120818321): NADH dehydrogenase (ubiquinone) 1 beta subcomplex subunit 2 [K03958]
ndufb3 (120816257): NADH dehydrogenase (ubiquinone) 1 beta subcomplex subunit 3 [K03959]
ndufb4 (120811909): NADH dehydrogenase (ubiquinone) 1 beta subcomplex subunit 4 [K03960]
ndufb5 (120823976): NADH dehydrogenase (ubiquinone) 1 beta subcomplex subunit 5 [K03961]
ndufb6 (120825584): NADH dehydrogenase (ubiquinone) 1 beta subcomplex subunit 6 [K03962]
ndufb7 (120825756): NADH dehydrogenase (ubiquinone) 1 beta subcomplex subunit 7 [K03963]
ndufb8 (120819297): NADH dehydrogenase (ubiquinone) 1 beta subcomplex subunit 8 [K03964]
ndufb9 (120827062): NADH dehydrogenase (ubiquinone) 1 beta subcomplex subunit 9 [K03965]
ndufb10 (120828492): NADH dehydrogenase (ubiquinone) 1 beta subcomplex subunit 10 [K03966]
ndufc1 (120817666): NADH dehydrogenase (ubiquinone) 1 subunit C1 [K03967]
ndufc2 (120829331): NADH dehydrogenase (ubiquinone) 1 subunit C2 [K03968]
gpaa1 (120815863): GPI-anchor transamidase subunit GAA1 [K05289]
pigk (120816594): GPI-anchor transamidase subunit K [K05290]
pigs (120821369): GPI-anchor transamidase subunit S [K05291]
pigt (120829166): GPI-anchor transamidase subunit T [K05292]
pigu (120835622): GPI-anchor transamidase subunit U [K05293]
120820542: cytochrome c [K08738]
120834530: cytochrome c-b [K08738]
b4galnt3b (120809787): beta-1,4-N-acetylgalactosaminyltransferase 3 [K09656; EC 2.4.1.244]
120808958: N-acetyl-beta-glucosaminyl-glycoprotein 4-beta-N-acetylgalactosaminyltransferase 1-like [K09657; EC 2.4.1.244]
120812247: N-acetyl-beta-glucosaminyl-glycoprotein 4-beta-N-acetylgalactosaminyltransferase 1-like isoform X1 [K09657; EC 2.4.1.244]
120808059: carbohydrate 4-sulfotransferase 8 [K09672; EC 2.8.2.-]
chst10 (120817749): carbohydrate 3-sulfotransferase 10 [K09674; EC 2.8.2.-]
b3gat2 (120820958): galactosylgalactosylxylosylprotein 3-beta-glucuronosyltransferase 2 [K10157; EC 2.4.1.135]
ndufb11 (120829238): NADH dehydrogenase (ubiquinone) 1 beta subcomplex subunit 11 [K11351]
ndufa12 (120815701): NADH dehydrogenase (ubiquinone) 1 alpha subcomplex subunit 12 [K11352]
ndufa13 (120815820): NADH dehydrogenase (ubiquinone) 1 alpha subcomplex subunit 13 [K11353]
pdhx (120809398): dihydrolipoamide dehydrogenase-binding protein of pyruvate dehydrogenase complex [K13997]
pfkfb1 (120829711): 6-phosphofructo-2-kinase/fructose-2, 6-bisphosphatase 1 isoform X1 [K19028; EC 2.7.1.105, 3.1.3.46]
pfkfb2a (120829793): 6-phosphofructo-2-kinase/fructose-2, 6-bisphosphatase 2a isoform X1 [K19029; EC 2.7.1.105, 3.1.3.46]
pfkfb2b (120835690): 6-phosphofructo-2-kinase/fructose-2, 6-bisphosphatase 2 isoform X1 [K19029; EC 2.7.1.105, 3.1.3.46]
120834794: 6-phosphofructo-2-kinase/fructose-2, 6-bisphosphatase 4-like isoform X1 [K19030; EC 2.7.1.105, 3.1.3.46]
pfkfb4b (120835772): 6-phosphofructo-2-kinase/fructose-2, 6-bisphosphatase 4b isoform X1 [K19030; EC 2.7.1.105, 3.1.3.46]

## Modules complete in this genome
Steroid hormone biosynthesis, cholesterol => pregnenolone => progesterone (M00107)
C21-Steroid hormone biosynthesis, progesterone => cortisol/cortisone (M00109)
C19/C18-Steroid hormone biosynthesis, pregnenolone => androstenedione => estrone (M00110)
Serine biosynthesis, glycerate-3P => serine (M00020)
GABA (gamma-Aminobutyrate) shunt (M00027)
Thyroid hormone biosynthesis, tyrosine => triiodothyronine/thyroxine (M00043)
C10-C20 isoprenoid biosynthesis, non-plant eukaryotes (M00367)
Urea cycle (M00029)
Methionine degradation (M00035)
Ubiquinone biosynthesis, eukaryotes, 4-hydroxybenzoate + polyprenyl-PP => ubiquinone (M00128)
Pyrimidine degradation, uracil => beta-alanine, thymine => 3-aminoisobutanoate (M00046)
Adenine ribonucleotide biosynthesis, IMP => ADP,ATP (M00049)
Guanine ribonucleotide biosynthesis, IMP => GDP,GTP (M00050)
Pyrimidine ribonucleotide biosynthesis, UMP => UDP/UTP,CDP/CTP (M00052)
Inositol phosphate metabolism, PI=> PIP2 => Ins(1,4,5)P3 => Ins(1,3,4,5)P4 (M00130)
Inositol phosphate metabolism, Ins(1,3,4,5)P4 => Ins(1,3,4)P3 => myo-inositol (M00131)
Inositol phosphate metabolism, Ins(1,3,4)P3 => phytate (M00132)
Polyamine biosynthesis, arginine => ornithine => putrescine (M00134)
Lysine degradation, lysine => saccharopine => acetoacetyl-CoA (M00032)
Deoxyribonucleotide biosynthesis, ADP/GDP/CDP/UDP => dATP/dGTP/dCTP/dUTP (M00053)
Methionine salvage pathway (M00034)
Leucine degradation, leucine => acetoacetate + acetyl-CoA (M00036)
beta-Oxidation, acyl-CoA synthesis (M00086)
GABA biosynthesis, eukaryotes, putrescine => GABA (M00135)
Lactosylceramide biosynthesis (M00066)
C1-unit interconversion, eukaryotes (M00141)
Glycosaminoglycan biosynthesis, linkage tetrasaccharide (M00057)
Glycosaminoglycan biosynthesis, chondroitin sulfate backbone (M00058)
Glycosaminoglycan biosynthesis, heparan sulfate backbone (M00059)
Cysteine biosynthesis, homocysteine + serine => cysteine (M00338)
Melatonin biosynthesis, animals, tryptophan => serotonin => melatonin (M00037)
Tryptophan metabolism, tryptophan => kynurenine => 2-aminomuconate (M00038)
Catecholamine biosynthesis, tyrosine => dopamine => noradrenaline => adrenaline (M00042)
Tyrosine degradation, tyrosine => homogentisate (M00044)
Histidine degradation, histidine => N-formiminoglutamate => glutamate (M00045)
Creatine pathway (M00047)
NADH dehydrogenase (ubiquinone) Fe-S protein/flavoprotein complex, mitochondria (M00143)
NADH dehydrogenase (ubiquinone) 1 alpha subcomplex (M00146)
NADH dehydrogenase (ubiquinone) 1 beta subcomplex (M00147)
Citrate cycle, first carbon oxidation, oxaloacetate => 2-oxoglutarate (M00010)
Glycolysis, core module involving three-carbon compounds (M00002)
Gluconeogenesis, oxaloacetate => fructose-6P (M00003)
Pentose phosphate pathway (Pentose phosphate cycle) (M00004)
PRPP biosynthesis, ribose-5P => PRPP (M00005)
Pentose phosphate pathway, oxidative phase, glucose-6P => ribulose-5P (M00006)
Glycolysis (Embden-Meyerhof pathway), glucose => pyruvate (M00001)
Glutathione biosynthesis, glutamate => glutathione (M00118)
Fatty acid elongation in endoplasmic reticulum (M00415)
Pentose phosphate pathway, non-oxidative phase, fructose-6P => ribose-5P (M00007)
Cholecalciferol biosynthesis (M00103)
Glucuronate pathway (uronate pathway) (M00014)
Proline biosynthesis, glutamate => proline (M00015)
Coenzyme A biosynthesis, pantothenate => CoA (M00120)
C5 isoprenoid biosynthesis, mevalonate pathway (M00095)
Acylglycerol degradation (M00098)
Sphingosine biosynthesis (M00099)
Sphingosine degradation (M00100)
Cholesterol biosynthesis, FPP => cholesterol (M00101)
Propanoyl-CoA metabolism, propanoyl-CoA => succinyl-CoA (M00741)
Purine degradation, xanthine => urea (M00546)
UDP-Glc biosynthesis, Glc => UDP-Glc (M00549)
Betaine biosynthesis, choline => betaine (M00555)
Glycine cleavage system (M00621)
Galactose degradation, Leloir pathway, galactose => alpha-D-glucose-1P (M00632)
UDP-Gal biosynthesis, Gal => UDP-Gal (M00554)
Sulfoglycolipids biosynthesis, ceramide/1-alkyl-2-acylglycerol => sulfatide/seminolipid (M00067)
Glycosphingolipid biosynthesis, ganglio series, LacCer => GT3 (M00069)
Glycosphingolipid biosynthesis, lacto-series, LacCer => Lc4Cer (M00070)
Glycosphingolipid biosynthesis, neolacto-series, LacCer => nLc4Cer (M00071)
N-glycosylation by oligosaccharyltransferase (M00072)
N-glycan precursor trimming (M00073)
Dermatan sulfate degradation (M00076)
Chondroitin sulfate degradation (M00077)
V-type ATPase, eukaryotes (M00160)
Heparan sulfate degradation (M00078)
Keratan sulfate degradation (M00079)
Fatty acid biosynthesis, initiation (M00082)
Fatty acid biosynthesis, elongation (M00083)
Pyruvate oxidation, pyruvate => acetyl-CoA (M00307)
Fatty acid elongation in mitochondria (M00085)
beta-Oxidation (M00087)
Triacylglycerol biosynthesis (M00089)
Phosphatidylcholine (PC) biosynthesis, choline => PC (M00090)
Phosphatidylcholine (PC) biosynthesis, PE => PC (M00091)
Phosphatidylethanolamine (PE) biosynthesis, ethanolamine => PE (M00092)
Ceramide biosynthesis (M00094)
beta-Oxidation, peroxisome, VLCFA (M00861)
Fatty acid biosynthesis in mitochondria, animals (M00873)
Heme biosynthesis, animals and fungi, glycine => heme (M00868)
Tetrahydrobiopterin biosynthesis, GTP => BH4 (M00842)
Arginine biosynthesis, ornithine => arginine (M00844)
Glycogen degradation, glycogen => glucose-6P (M00855)
Glycogen biosynthesis, glucose-1P => glycogen/starch (M00854)
Lipoic acid biosynthesis, eukaryotes, octanoyl-ACP => dihydrolipoyl-H (M00882)
Lipoic acid biosynthesis, animals and bacteria, octanoyl-ACP => dihydrolipoyl-H => dihydrolipoyl-E2 (M00883)
Molybdenum cofactor biosynthesis, GTP => molybdenum cofactor (M00880)
UDP-GlcNAc biosynthesis, eukaryotes, Fru-6P => UDP-GlcNAc (M00892)
O-glycan biosynthesis, mannose type (core M3) (M00872)
Pyrimidine deoxyribonucleotide biosynthesis, UDP => dTTP (M00938)
Proline degradation, proline => glutamate (M00970)
Proline metabolism (M00972)
Guanine ribonucleotide degradation, GMP => Urate (M00959)
CMP-Neu5Ac/Neu5Gc biosynthesis, animals, UDP-GlcNAc => CMP-Neu5Ac => CMP-Neu5Gc (M00955)
Betaine metabolism, animals, betaine => glycine (M00974)
Adenine ribonucleotide degradation, AMP => Urate (M00958)
NAD biosynthesis, tryptophan => quinolinate => NAD (M00912)
GDP-L-Fuc biosynthesis, GDP-Man => GDP-L-Fuc (M01016)
GPI-anchor remodeling (M00983)
UDP-GlcNAc biosynthesis, GlcNAc => UDP-GlcNAc (M01003)
GDP-Man biosynthesis, Man => GDP-Man (M01015)
GDP-L-Fuc biosynthesis, L-Fuc => GDP-L-Fuc (M01001)
GDP-Man biosynthesis, Fru-6P => GDP-Man (M01000)
C19-Steroid hormone biosynthesis, pregnenolone => testosterone => dihydrotestosterone (M00976)

## Related pathways
Glycolysis / Gluconeogenesis; Citrate cycle (TCA cycle); Pentose phosphate pathway; Pentose and glucuronate interconversions; Fructose and mannose metabolism; Galactose metabolism; Ascorbate and aldarate metabolism; Fatty acid biosynthesis; Fatty acid elongation; Fatty acid degradation; Steroid biosynthesis; Primary bile acid biosynthesis; Ubiquinone and other terpenoid-quinone biosynthesis; Steroid hormone biosynthesis; Oxidative phosphorylation; Arginine biosynthesis; Purine metabolism; Caffeine metabolism; Pyrimidine metabolism; Alanine, aspartate and glutamate metabolism; Glycine, serine and threonine metabolism; Cysteine and methionine metabolism; Valine, leucine and isoleucine degradation; Valine, leucine and isoleucine biosynthesis; Lysine degradation; Arginine and proline metabolism; Histidine metabolism; Tyrosine metabolism; Phenylalanine metabolism; Tryptophan metabolism; Phenylalanine, tyrosine and tryptophan biosynthesis; beta-Alanine metabolism; Taurine and hypotaurine metabolism; Phosphonate and phosphinate metabolism; Selenocompound metabolism; D-Amino acid metabolism; Glutathione metabolism; Starch and sucrose metabolism; N-Glycan biosynthesis; Other glycan degradation; Mucin type O-glycan biosynthesis; Various types of N-glycan biosynthesis; Other types of O-glycan biosynthesis; Mannose type O-glycan biosynthesis; Amino sugar and nucleotide sugar metabolism; Neomycin, kanamycin and gentamicin biosynthesis; Glycosaminoglycan degradation; Glycosaminoglycan biosynthesis - chondroitin sulfate / dermatan sulfate; Glycosaminoglycan biosynthesis - keratan sulfate; Glycosaminoglycan biosynthesis - heparan sulfate / heparin; Glycerolipid metabolism; Inositol phosphate metabolism; Glycosylphosphatidylinositol (GPI)-anchor biosynthesis; Glycerophospholipid metabolism; Ether lipid metabolism; Arachidonic acid metabolism; Linoleic acid metabolism; alpha-Linolenic acid metabolism; Sphingolipid metabolism; Glycosphingolipid biosynthesis - lacto and neolacto series; Glycosphingolipid biosynthesis - globo and isoglobo series; Glycosphingolipid biosynthesis - ganglio series; Pyruvate metabolism; Glyoxylate and dicarboxylate metabolism; Propanoate metabolism; Butanoate metabolism; One carbon pool by folate; Thiamine metabolism; Riboflavin metabolism; Vitamin B6 metabolism; Nicotinate and nicotinamide metabolism; Pantothenate and CoA biosynthesis; Biotin metabolism; Lipoic acid metabolism; Folate biosynthesis; Retinol metabolism; Porphyrin metabolism; Terpenoid backbone biosynthesis; Nitrogen metabolism; Sulfur metabolism; Metabolism of xenobiotics by cytochrome P450; Drug metabolism - cytochrome P450; Drug metabolism - other enzymes; Biosynthesis of unsaturated fatty acids
